One subsystem of halo_keggmodel_10 (Halo-GEM), a genome-scale metabolic model of an organism that the file does not name: 12 reactions and 19 genes.

1. 4-glutathionyl cyclophosphamide hydrolase, EC 2.5.1.18
   Glutathione + Aldophosphamide => H2O + 4-Glutathionyl cyclophosphamide  (system)
   Genes: g0242 or g1738 or g0841 or g0371 or g1100 or g2975 or g2967 or g1088 or g2251 or g1101 or g0786
   Note: Included by getKEGGModelFromOrganism (using HMMs)

2. alcophosphamide:NAD+ oxidoreductase, EC 1.1.1.1
   NADH + H+ + Aldophosphamide => NAD+ + Alcophosphamide  (system)
   Genes: g0971 or g1067 or g0803 or g0176 or g0814 or g0863
   Note: Included by getKEGGModelFromOrganism (using HMMs)

3. carboxyphosphamide:NAD+ oxidoreductase, EC 1.2.1.5
   H2O + NAD+ + Aldophosphamide => NADH + H+ + Carboxyphosphamide  (system)
   Genes: g1006
   Note: Included by getKEGGModelFromOrganism (using HMMs)

4. carboxyphosphamide:NADP+ oxidoreductase, EC 1.2.1.5
   H2O + NADP+ + Aldophosphamide => NADPH + H+ + Carboxyphosphamide  (system)
   Genes: g1006
   Note: Included by getKEGGModelFromOrganism (using HMMs)

5. 2-phenyl-1,3-propanediol monocarbamate:NAD+ oxidoreductase, EC 1.1.1.1
   NAD+ + 2-Phenyl-1,3-propanediol monocarbamate => NADH + H+ + 3-Carbamoyl-2-phenylpropionaldehyde  (system)
   Genes: g0971 or g1067 or g0803 or g0176 or g0814 or g0863
   Note: Included by getKEGGModelFromOrganism (using HMMs)

6. 3-carbamoyl-2-phenylpropionaldehyde:NAD+ oxidoreductase, EC 1.2.1.5
   H2O + NAD+ + 3-Carbamoyl-2-phenylpropionaldehyde => NADH + H+ + 3-Carbamoyl-2-phenylpropionic acid  (system)
   Genes: g1006
   Note: Included by getKEGGModelFromOrganism (using HMMs)

7. 4-hydroxy-5-phenyltetrahydro-1,3-oxazin-2-one:NAD+ oxidoreductase, EC 1.1.1.1
   NAD+ + 4-Hydroxy-5-phenyltetrahydro-1,3-oxazin-2-one => NADH + H+ + 5-Phenyl-1,3-oxazinane-2,4-dione  (system)
   Genes: g0971 or g1067 or g0803 or g0176 or g0814 or g0863
   Note: Included by getKEGGModelFromOrganism (using HMMs)

8. Citalopram:oxygen oxidoreductase(deaminating)(flavin-containing), EC 1.4.3.4
   H2O + Oxygen + Citalopram => Hydrogen peroxide + Dimethylamine + Citalopram aldehyde  (system)
   Genes: g2083
   Note: Included by getKEGGModelFromOrganism (using HMMs)

9. Demethylcitalopram:oxygen oxidoreductase(deaminating)(flavin-containing), EC 1.4.3.4
   H2O + Oxygen + Demethylcitalopram => Hydrogen peroxide + Methylamine + Citalopram aldehyde  (system)
   Genes: g2083
   Note: Included by getKEGGModelFromOrganism (using HMMs)

10. didemethylcitalopram:oxygen oxidoreductase(deaminating)(flavin-containing), EC 1.4.3.4
   H2O + Oxygen + Didemethylcitalopram => Ammonia + Hydrogen peroxide + Citalopram aldehyde  (system)
   Genes: g2083
   Note: Included by getKEGGModelFromOrganism (using HMMs)

11. rxn11807
   Aldophosphamide => Acrolein + Phosphoramide mustard  (system)
   Note: Included by getKEGGModelFromOrganism (using HMMs). Spontaneous reaction

12. rxn11817
   Aldoifosfamide => Acrolein + Isophosphoramide mustard  (system)
   Note: Included by getKEGGModelFromOrganism (using HMMs). Spontaneous reaction

Genes: g0242, g1738, g0841, g0371, g1100, g2975, g2967, g1088, g2251, g1101, g0786, g0971, g1067, g0803, g0176, g0814, g0863, g1006, g2083

Subsystem: Drug metabolism - cytochrome P450